Vitamin B6 metabolism in Salmonella enterica subsp enterica serovar Typhimurium str STm10
Subsystem of AGORA2 Salmonella enterica subsp enterica serovar Typhimurium str STm10, a genome-scale metabolic model of Salmonella enterica subsp enterica serovar Typhimurium str STm10, version 2.01. It holds 15 reactions and 20 genes.

1. Erythrose 4-phosphate dehydrogenase, EC 1.2.1.72
   D-Erythrose 4-phosphate + H2O + NAD+ <=> 4-Phospho-D-erythronate + 2 H+ + NADH  (cytosol)
   Genes: B578_RS41325 or (WP_000218338.1 or B578_RS27800)

2. Erythronate 4-phosphate (4per) dehydrogenase, EC 1.1.1.290
   4-Phospho-D-erythronate + NAD+ <=> H+ + NADH + 2-Oxo-3-hydroxy-4-phosphobutanoate  (cytosol)
   Genes: 1218150.3.2451_3.peg

3. O-Phospho-4-hydroxy-L-threonine:2-oxoglutarate aminotransferase, EC 2.6.1.52
   L-glutamate + 2-Oxo-3-hydroxy-4-phosphobutanoate <=> 2-Oxoglutarate + O-Phospho-4-hydroxy-L-threonine  (cytosol)
   Genes: 1218150.3.916.peg

4. 4-Hydroxy-L-threonine synthase, EC 4.2.3.1
   H2O + O-Phospho-4-hydroxy-L-threonine => 4-Hydroxy-L-threonine + phosphate  (cytosol)
   Genes: WP_000781105.1 or B578_RS30150

5. NAD-dependent threonine 4-phosphate dehydrogenase, EC 1.1.1.262
   NAD+ + O-Phospho-4-hydroxy-L-threonine <=> 2-Amino-3-oxo-4-phosphonooxybutyrate + H+ + NADH  (cytosol)
   Genes: 1218150.3.37_6.peg

6. 4-hydroxythreonine-4-phosphate dehydrogenase, EC 1.1.1.262
   2-Amino-3-oxo-4-phosphonooxybutyrate + H+ => 3-Amino-2-oxopropyl phosphate + CO2  (cytosol)
   Genes: B578_RS32350 or B578_RS32705

7. pyridoxine 5-phosphate synthase, EC 2.6.99.2
   3-Amino-2-oxopropyl phosphate + 1-deoxy-D-xylulose 5-phosphate => 2 H2O + H+ + Pyridoxine 5-phosphate + phosphate  (cytosol)
   Genes: 1218150.3.2667.peg

8. Pyridoxine 5-Phosphate Oxidase, EC 1.4.3.5
   O2 + Pyridoxine 5-phosphate => Hydrogen peroxide + Pyridoxal 5-phosphate  (cytosol)
   Genes: 1218150.3.1407.peg

9. Pyridoxal 5-Phosphate Phosphatase, EC 3.1.3.74
   H2O + Pyridoxal 5-phosphate => phosphate + Pyridoxal  (cytosol)
   Genes: 1218150.3.4019_16.peg

10. Pyridoxal Kinase, EC 2.7.1.35
   ATP + Pyridoxal => ADP + H+ + Pyridoxal 5-phosphate  (cytosol)
   Genes: 1218150.3.1409_11.peg or 1218150.3.2516_11.peg

11. pyridoxine 5-phosphate oxidase (anaerboic, EC 1.4.3.5
   NAD+ + Pyridoxine 5-phosphate => H+ + NADH + Pyridoxal 5-phosphate  (cytosol)

12. 4-(phosphonooxy)threonine:NAD oxidoreductase
   NAD+ + O-Phospho-4-hydroxy-L-threonine <=> 3-Amino-2-oxopropyl phosphate + CO2 + NADH  (cytosol)
   Genes: B578_RS32705 or B578_RS32350

13. Pyridoxamine Kinase, EC 2.7.1.35
   ATP + Pyridoxamine => ADP + H+ + Pyridoxamine 5-phosphate  (cytosol)
   Genes: (B578_RS36535 or B578_RS40550) or (B578_RS30155 or WP_000241685.1)

14. Pyridoxamine 5-Phosphate Oxidase, EC 1.4.3.5
   H2O + O2 + Pyridoxamine 5-phosphate => Hydrogen peroxide + Ammonium + Pyridoxal 5-phosphate  (cytosol)
   Genes: B578_RS40560

15. Pyridoxine Kinase, EC 2.7.1.35
   ATP + Pyridoxine => ADP + H+ + Pyridoxine 5-phosphate  (cytosol)
   Genes: (B578_RS36535 or B578_RS40550) or (B578_RS30155 or WP_000241685.1)

Genes: WP_000781105.1, B578_RS30150, B578_RS32350, B578_RS32705, B578_RS41325, WP_000218338.1, B578_RS27800, 1218150.3.916.peg, 1218150.3.1407.peg, 1218150.3.2667.peg, 1218150.3.2451_3.peg, 1218150.3.37_6.peg, B578_RS40560, B578_RS36535, B578_RS40550, B578_RS30155, WP_000241685.1, 1218150.3.1409_11.peg, 1218150.3.2516_11.peg, 1218150.3.4019_16.peg